Fructose and mannose metabolism in Staphylococcus aureus
Subsystem of 72759.16 (emmamglass/PATHGENN), a genome-scale metabolic model of Staphylococcus aureus. It holds 9 reactions and 16 genes.
The model file names no subsystems; reactions are grouped by the subsystem or pathway that their identifiers have in BiGG, VMH, KEGG or MetaCyc, so a group may be only a fragment of its pathway.
Identifiers like sau:SA1962 are KEGG genes, often of other species, which seem to stand in for this genome's matching genes.

- D-Mannitol + Protein N-pros-phosphohistidine <-> 1-O-phosphonato-D-mannitol + Protein histidine in the cytosol. Protein-N(pai)-phosphohistidine:sugar N(pai)-phosphotransferase (EC 2.7.1.69), encoded by sau:SA1962 or dat:HRM2_08670 or sau:SA1960.
- D-Fructose + Protein N-pros-phosphohistidine <-> D-fructose-1-phosphate + Protein histidine in the cytosol. Protein-N(pai)-phosphohistidine:sugar N(pai)-phosphotransferase (EC 2.7.1.69), encoded by sau:SA2434 or sau:SA0655.
- D-fructose-1-phosphate + ATP <-> D-fructose-1,6-bisphosphate + ADP + H+ in the cytosol. Fructose-1-Phosphate Kinase (EC 2.7.1.56), encoded by sau:SA0654.
- D-fructose-1-phosphate <-> Glycerone-phosphate + D-Glyceraldehyde in the cytosol. D-Fructose 1-phosphate D-glyceraldehyde-3-phosphate-lyase (EC 4.1.2.13), encoded by sau:SA2399 or sau:SA1927.
- D-mannitol-1-phosphate + NAD <-> NADH + H+ + 6-O-phosphonato-beta-D-fructofuranose in the cytosol. D-Mannitol-1-Phosphate:Nad+ 5-Oxidoreductase (EC 1.1.1.140), encoded by sau:SA1963.
- ATP + D-Fructose <-> 6-O-phosphonato-beta-D-fructofuranose + ADP + H+ in the cytosol. ATP:D-fructose 6-phosphotransferase (EC 2.7.1.1, 2.7.1.4), encoded by sau:SA1845.
- D-mannose-6-phosphate <-> 6-O-phosphonato-beta-D-fructofuranose in the cytosol. D-mannose-6-phosphate aldose-ketose-isomerase (EC 5.3.1.8), encoded by sau:SA2435 or sau:SA1945.
- Sorbitol + NAD <-> NADH + H+ + D-Fructose in the cytosol. D-Glucitol:NAD+ 2-oxidoreductase (EC 1.1.1.124, 1.1.1.138, 1.1.1.14), encoded by sau:SA0240 or sah:SaurJH1_0239.
- D-Allose 6-phosphate <-> Allulose 6-phosphate in the cytosol. D-Allose-6-Phosphate Aldose-Ketose-Isomerase (EC 5.3.1.-), encoded by tmt:Tmath_0186 or pcay:FRD00_24375.